One subsystem of "'Nostoc azollae' 0708" (bernardnguyen/RetSynth), a genome-scale metabolic model of 'Nostoc azollae' 0708: 8 reactions and 6 genes.
The model file names no subsystems; reactions are grouped by the subsystem or pathway that their identifiers have in BiGG, VMH, KEGG or MetaCyc, so a group may be only a fragment of its pathway.

1. L-Valine:pyruvate aminotransferase, EC 2.6.1.66
   Pyruvate + L-Valine ⇌ L-Alanine + 3-Methyl-2-oxobutanoate  (cytosol)
   Genes: 551115_._6_._peg_._215

2. acetyl-CoA:3-methyl-2-oxobutanoate C-acetyltransferase (thioester-hydrolysing, carboxymethyl-forming), EC 2.3.3.13, 4.1.3.12
   H2O + Acetyl-CoA + 3-Methyl-2-oxobutanoate → CoA + H+ + 2-Isopropylmalate  (cytosol)
   Genes: 551115_._6_._peg_._5650

3. 2-Isopropylmalate hydro-lyase, EC 4.2.1.33
   2-Isopropylmalate ⇌ H2O + 2-Isopropylmaleate  (cytosol)
   Genes: 551115_._6_._peg_._6552 or 551115_._6_._peg_._6553 or (551115_._6_._peg_._6552 and 551115_._6_._peg_._6553)

4. 3-Isopropylmalate hydro-lyase, EC 4.2.1.33
   3-Isopropylmalate ⇌ H2O + 2-Isopropylmaleate  (cytosol)
   Genes: 551115_._6_._peg_._6552 or 551115_._6_._peg_._6553 or (551115_._6_._peg_._6552 and 551115_._6_._peg_._6553)

5. 3-Isopropylmalate:NAD+ oxidoreductase, EC 1.1.1.85
   NAD + 3-Isopropylmalate ⇌ NADH + H+ + 2-isopropyl-3-oxosuccinate  (cytosol)
   Genes: 551115_._6_._peg_._1314 or 551115_._6_._peg_._1314

6. 2-Oxo-4-methyl-3-carboxypentanoate decarboxylation
   H+ + 2-isopropyl-3-oxosuccinate → CO2 + 4MOP  (cytosol)
   Genes: 551115_._6_._peg_._1314

7. (R)-2,3-Dihydroxy-3-methylpentanoate hydro-lyase, EC 4.2.1.9
   2,3-Dihydroxy-3-methylvalerate → H2O + 3MOP  (cytosol)
   Genes: 551115_._6_._peg_._481

8. (2R,3S)-3-methylmalate:NAD+ oxidoreductase, EC 1.1.1.85
   NADH + CO2 + 2-Oxobutyrate ⇌ NAD + D-erythro-3-Methylmalate  (cytosol)
   Genes: 551115_._6_._peg_._1314

Genes: 551115_._6_._peg_._5650, 551115_._6_._peg_._215, 551115_._6_._peg_._6552, 551115_._6_._peg_._6553, 551115_._6_._peg_._1314, 551115_._6_._peg_._481

Subsystem: Valine, leucine and isoleucine biosynthesis